One subsystem of miBC2022_Adlercreutzia_aquisgranensis_DSM108611-draft (thh32/MiMiC2), a genome-scale metabolic model of an organism or community that the file does not name: 21 reactions and 6 genes.

reaction | equation | compartment | EC | gene rule | PMID
L-Leucine:2-oxoglutarate aminotransferase | 2-Oxoglutarate + L-Leucine <-> L-Glutamate + 4MOP | cytosol | 2.6.1.6, 2.6.1.42 | NODE_7_length_156666_cov_373.657805_83522_82350 or NODE_8_length_153514_cov_386.086205_110676_109777 | -
L-Valine:2-oxoglutarate aminotransferase | 2-Oxoglutarate + L-Valine <-> L-Glutamate + 3-Methyl-2-oxobutanoate | cytosol | 2.6.1.6, 2.6.1.42 | NODE_7_length_156666_cov_373.657805_83522_82350 or NODE_8_length_153514_cov_386.086205_110676_109777 | -
L-Isoleucine:2-oxoglutarate aminotransferase | 2-Oxoglutarate + L-Isoleucine <-> L-Glutamate + 3MOP | cytosol | 2.6.1.6, 2.6.1.42 | NODE_7_length_156666_cov_373.657805_83522_82350 or NODE_8_length_153514_cov_386.086205_110676_109777 | -
(R)-2,3-Dihydroxy-3-methylbutanoate:NADP+ oxidoreductase (isomerizing) | NADP + (2R)-2,3-dihydroxy-3-methylbutanoate <-> H+ + NADPH + (2S)-2-hydroxy-2-methyl-3-oxobutanoate | cytosol | 1.1.1.86, 1.1.1.89 | NODE_10_length_132925_cov_366.674018_79694_80674 | -
(S)-2-Acetolactate pyruvate-lyase (carboxylating) | TPP + (2S)-2-hydroxy-2-methyl-3-oxobutanoate <-> Pyruvate + 2-Hydroxyethyl-ThPP | cytosol | 2.2.1.6, 4.1.3.18 | NODE_10_length_132925_cov_366.674018_77202_78917 or NODE_9_length_137209_cov_376.692982_128484_130061 | -
pyruvate:pyruvate acetaldehydetransferase (decarboxylating) | 2 Pyruvate + H+ -> CO2 + ALCTT | cytosol | 2.2.1.6, 4.1.3.18 | NODE_10_length_132925_cov_366.674018_77202_78917 or NODE_9_length_137209_cov_376.692982_128484_130061 | -
2-Acetolactate pyruvate-lyase (carboxylating) | ALCTT + TPP <-> Pyruvate + 2-Hydroxyethyl-ThPP | cytosol | 2.2.1.6, 4.1.3.18 | NODE_10_length_132925_cov_366.674018_77202_78917 or NODE_9_length_137209_cov_376.692982_128484_130061 | -
pyruvate:thiamin diphosphate acetaldehydetransferase (decarboxylating) | Pyruvate + H+ + TPP -> CO2 + 2-Hydroxyethyl-ThPP | cytosol | 2.2.1.6, 4.1.3.18 | NODE_10_length_132925_cov_366.674018_77202_78917 or NODE_9_length_137209_cov_376.692982_128484_130061 | -
(S)-2-Aceto-2-hydroxybutanoate pyruvate-lyase (carboxylating) | 2-Hydroxyethyl-ThPP + 2-Oxobutyrate <-> TPP + 2-Aceto-2-hydroxybutanoate | cytosol | 2.2.1.6, 4.1.3.18 | NODE_10_length_132925_cov_366.674018_77202_78917 or NODE_9_length_137209_cov_376.692982_128484_130061 | -
(S)-2-Aceto-2-hydroxybutanoate:NADP+ oxidoreductase (isomerizing) | 2-Aceto-2-hydroxybutanoate <-> (R)-3-Hydroxy-3-methyl-2-oxopentanoate | cytosol | 1.1.1.86, 1.1.1.89 | NODE_10_length_132925_cov_366.674018_79694_80674 | -
(R)-2,3-Dihydroxy-3-methylpentanoate:NADP+ oxidoreductase (isomerizing) | NADP + 2,3-Dihydroxy-3-methylvalerate <-> H+ + NADPH + (R)-3-Hydroxy-3-methyl-2-oxopentanoate | cytosol | 1.1.1.86, 1.1.1.89 | NODE_10_length_132925_cov_366.674018_79694_80674 | -
ketol-acid reductoisomerase (2-Acetolactate) | H+ + NADPH + 2-Aceto-2-hydroxybutanoate <-> NADP + 2,3-Dihydroxy-3-methylvalerate | cytosol | 1.1.1.86, 1.1.1.89 | NODE_10_length_132925_cov_366.674018_79694_80674 | -
(R)-2,3-Dihydroxy-3-methylpentanoate hydro-lyase | 2,3-Dihydroxy-3-methylvalerate -> H2O + 3MOP | cytosol | 4.2.1.9 | NODE_10_length_132925_cov_366.674018_75469_77130 | -
dihydroxy-acid dehydratase (2,3-dihydroxy-3-methylpentanoate) | 2,3-Dihydroxy-3-methylvalerate -> H2O + (R)-2-Oxo-3-methylpentanoate | cytosol | 4.2.1.9 | NODE_10_length_132925_cov_366.674018_75469_77130 | -
pyruvate:2-oxobutanoate acetaldehydetransferase (decarboxylating) | Pyruvate + H+ + 2-Oxobutyrate -> CO2 + 2-Aceto-2-hydroxybutanoate | cytosol | 2.2.1.6, 4.1.3.18 | NODE_10_length_132925_cov_366.674018_77202_78917 or NODE_9_length_137209_cov_376.692982_128484_130061 | -
pyruvate:pyruvate acetaldehydetransferase (decarboxylating) | 2 Pyruvate + H+ -> CO2 + (2S)-2-hydroxy-2-methyl-3-oxobutanoate | cytosol | 2.2.1.6, 4.1.3.18 | NODE_10_length_132925_cov_366.674018_77202_78917 or NODE_9_length_137209_cov_376.692982_128484_130061 | -
(S)-2-Acetolactate methylmutase | (2S)-2-hydroxy-2-methyl-3-oxobutanoate <-> 2-Oxo-3-hydroxyisovalerate | cytosol | 1.1.1.86, 1.1.1.89 | NODE_10_length_132925_cov_366.674018_79694_80674 | -
(R)-2,3-Dihydroxy-3-methylbutanoate:NADP+ oxidoreductase (isomerizing) | NADP + 2,3-Dihydroxy-isovalerate <-> H+ + NADPH + 2-Oxo-3-hydroxyisovalerate | cytosol | 1.1.1.86, 1.1.1.89 | NODE_10_length_132925_cov_366.674018_79694_80674 | -
2,3-Dihydroxy-3-methylbutanoate:NADP+ oxidoreductase (isomerizing) | ALCTT + H+ + NADPH -> NADP + 2,3-Dihydroxy-isovalerate | cytosol | 1.1.1.86, 1.1.1.89 | NODE_10_length_132925_cov_366.674018_79694_80674 | -
2,3-Dihydroxy-3-methylbutanoate hydro-lyase | 2,3-Dihydroxy-isovalerate -> H2O + 3-Methyl-2-oxobutanoate | cytosol | 4.2.1.9 | NODE_10_length_132925_cov_366.674018_75469_77130 | -
(R)-2,3-Dihydroxy-3-methylbutanoate hydro-lyase | (2R)-2,3-dihydroxy-3-methylbutanoate -> H2O + 3-Methyl-2-oxobutanoate | cytosol | 4.2.1.9 | NODE_10_length_132925_cov_366.674018_75469_77130 | -

Subsystem: L-isoleucine biosynthesis III